A KEGG organism pathway
Organism: Rhodopseudomonas palustris BisA53 (Prokaryotes > Bacteria > Alphaproteobacteria > Rhodopseudomonas)
Genes are placed on KEGG's reference pathway by orthology. The organism may not use every step.

Reaction sequence 1 (genes listed for only part of it)
Step 1: GTP => Formamidopyrimidine nucleoside triphosphate. GTP + H2O <=> Formamidopyrimidine nucleoside triphosphate (R00428, EC 3.5.4.16). Catalysed by GTP cyclohydrolase IA: RPE_0796, RPE_2348.
Step 2: Formamidopyrimidine nucleoside triphosphate => 2,5-Diaminopyrimidine nucleoside triphosphate. Formamidopyrimidine nucleoside triphosphate + H2O <=> 2,5-Diaminopyrimidine nucleoside triphosphate + Formate (R05046, EC 3.5.4.16). Catalysed by GTP cyclohydrolase IA: RPE_0796, RPE_2348.
Step 3: 2,5-Diaminopyrimidine nucleoside triphosphate <=> 2,5-Diamino-6-(5'-triphosphoryl-3',4'-trihydroxy-2'-oxopentyl)-amino-4-oxopyrimidine (R05048, EC 3.5.4.16). Catalysed by GTP cyclohydrolase IA: RPE_0796, RPE_2348.
Step 4: 2,5-Diamino-6-(5'-triphosphoryl-3',4'-trihydroxy-2'-oxopentyl)-amino-4-oxopyrimidine => 7,8-Dihydroneopterin 3'-triphosphate. 7,8-Dihydroneopterin 3'-triphosphate + H2O <=> 2,5-Diamino-6-(5'-triphosphoryl-3',4'-trihydroxy-2'-oxopentyl)-amino-4-oxopyrimidine (R04639, EC 3.5.4.16). Catalysed by GTP cyclohydrolase IA: RPE_0796, RPE_2348.
Step 5: 7,8-Dihydroneopterin 3'-triphosphate => Dihydroneopterin phosphate. Reaction R04638. No gene is listed for this step.
Step 6: Dihydroneopterin phosphate => 7,8-Dihydroneopterin. Reaction R04621. No gene is listed for this step.
* Alternative to steps 5-6: 7,8-Dihydroneopterin 3'-triphosphate => 7,8-Dihydroneopterin. 7,8-Dihydroneopterin 3'-triphosphate + 3 H2O <=> 7,8-Dihydroneopterin + 3 Orthophosphate (R04620, EC 3.1.3.1). Catalysed by alkaline phosphatase: RPE_0033.
Step 7: 7,8-Dihydroneopterin => 6-(Hydroxymethyl)-7,8-dihydropterin. 7,8-Dihydroneopterin <=> Glycolaldehyde + 6-(Hydroxymethyl)-7,8-dihydropterin (R03504, EC 4.1.2.25). Catalysed by 7,8-dihydroneopterin aldolase/epimerase/oxygenase: RPE_1856.
Step 8: 6-(Hydroxymethyl)-7,8-dihydropterin => 6-Hydroxymethyl-7,8-dihydropterin diphosphate. ATP + 6-(Hydroxymethyl)-7,8-dihydropterin <=> AMP + 6-Hydroxymethyl-7,8-dihydropterin diphosphate (R03503, EC 2.7.6.3). Catalysed by 2-amino-4-hydroxy-6-hydroxymethyldihydropteridine diphosphokinase: RPE_1855.
Step 9: From the product of step 7: 6-(Hydroxymethyl)-7,8-dihydropterin => Dihydropteroate. 6-(Hydroxymethyl)-7,8-dihydropterin + 4-Aminobenzoate <=> Dihydropteroate + H2O (R03066, EC 2.5.1.15). Catalysed by dihydropteroate synthase: RPE_1857.
Step 10: From the product of step 8: 6-Hydroxymethyl-7,8-dihydropterin diphosphate => Dihydropteroate. 6-Hydroxymethyl-7,8-dihydropterin diphosphate + 4-Aminobenzoate <=> Diphosphate + Dihydropteroate (R03067, EC 2.5.1.15). Catalysed by dihydropteroate synthase: RPE_1857.
Step 11: Dihydropteroate => Dihydrofolate. ATP + Dihydropteroate + L-Glutamate <=> ADP + Orthophosphate + Dihydrofolate (R02237, EC 6.3.2.12, 6.3.2.17). Catalysed by dihydrofolate synthase / folylpolyglutamate synthase: RPE_0113, RPE_0457.
Step 12: Dihydrofolate <=> Tetrahydrofolate. Tetrahydrofolate + NAD+ <=> Dihydrofolate + NADH + H+ (R00936, EC 1.5.1.3). Catalysed by dihydrofolate reductase: RPE_2177. Alternatively: Tetrahydrofolate + NADP+ <=> Dihydrofolate + NADPH + H+ (R00939, EC 1.5.1.3). Catalysed by dihydrofolate reductase: RPE_2177.

Reaction sequence 2
Step 1: GTP => Formamidopyrimidine nucleoside triphosphate. Reaction R00428 (RPE_0796, RPE_2348), as in step 1 of reaction sequence 1.
Step 2: Formamidopyrimidine nucleoside triphosphate => 2,5-Diaminopyrimidine nucleoside triphosphate. Reaction R05046 (RPE_0796, RPE_2348), as in step 2 of reaction sequence 1.
Step 3: 2,5-Diaminopyrimidine nucleoside triphosphate => 2,5-Diamino-6-(5'-triphosphoryl-3',4'-trihydroxy-2'-oxopentyl)-amino-4-oxopyrimidine. Reaction R05048 (RPE_0796, RPE_2348), as in step 3 of reaction sequence 1.
Step 4: 2,5-Diamino-6-(5'-triphosphoryl-3',4'-trihydroxy-2'-oxopentyl)-amino-4-oxopyrimidine => 7,8-Dihydroneopterin 3'-triphosphate. Reaction R04639 (RPE_0796, RPE_2348), as in step 4 of reaction sequence 1.
Step 5: 7,8-Dihydroneopterin 3'-triphosphate => 6-Carboxy-5,6,7,8-tetrahydropterin. 7,8-Dihydroneopterin 3'-triphosphate + H2O <=> 6-Carboxy-5,6,7,8-tetrahydropterin + Acetaldehyde + Triphosphate (R09959, EC 4.1.2.50). Catalysed by 6-pyruvoyltetrahydropterin/6-carboxytetrahydropterin synthase: RPE_3943.
Step 6: 6-Carboxy-5,6,7,8-tetrahydropterin => 7-Carboxy-7-carbaguanine. 6-Carboxy-5,6,7,8-tetrahydropterin <=> 7-Carboxy-7-carbaguanine + Ammonia (R10002, EC 4.3.99.3). Catalysed by 7-carboxy-7-deazaguanine synthase: RPE_0946.
Step 7: 7-Carboxy-7-carbaguanine => 7-Cyano-7-carbaguanine. 2 ATP + Ammonia + 7-Carboxy-7-carbaguanine <=> 2 AMP + 2 Diphosphate + 7-Cyano-7-carbaguanine (R09978, EC 6.3.4.20). Catalysed by 7-cyano-7-deazaguanine synthase: RPE_2884.
Step 8: 7-Cyano-7-carbaguanine => 7-Aminomethyl-7-carbaguanine. 7-Aminomethyl-7-carbaguanine + 2 NADP+ <=> 7-Cyano-7-carbaguanine + 2 NADPH + 2 H+ (R07605, EC 1.7.1.13). Catalysed by 7-cyano-7-deazaguanine reductase: RPE_2606.

Reaction sequence 3
Step 1: GTP => (8S)-3',8-Cyclo-7,8-dihydroguanosine 5'-triphosphate. GTP + S-Adenosyl-L-methionine + Reduced acceptor <=> (8S)-3',8-Cyclo-7,8-dihydroguanosine 5'-triphosphate + 5'-Deoxyadenosine + L-Methionine + Acceptor (R09394, EC 4.1.99.22). Catalysed by GTP 3',8-cyclase: RPE_1984.
Step 2: (8S)-3',8-Cyclo-7,8-dihydroguanosine 5'-triphosphate => Precursor Z. (8S)-3',8-Cyclo-7,8-dihydroguanosine 5'-triphosphate + H2O <=> Precursor Z + Diphosphate (R11372, EC 4.6.1.17). Catalysed by cyclic pyranopterin monophosphate synthase: RPE_2589.
Step 3: Precursor Z => Molybdopterin. Precursor Z + 2 Thiocarboxy-[sulfur-carrier protein] <=> Molybdopterin + 2 Sulfur-carrier protein (R09395, EC 2.8.1.12). Catalysed by molybdopterin synthase catalytic subunit: RPE_0927.
Step 4: Molybdopterin => Adenylated molybdopterin. ATP + Molybdopterin <=> Diphosphate + Adenylated molybdopterin (R09726, EC 2.7.7.75). Catalysed by molybdopterin adenylyltransferase: RPE_4429.
Step 5: Adenylated molybdopterin => Molybdoenzyme molybdenum cofactor. Adenylated molybdopterin + Molybdate <=> Molybdoenzyme molybdenum cofactor + AMP + H2O (R09735, EC 2.10.1.1). Catalysed by molybdopterin molybdotransferase: RPE_2572.

Further reactions
* GTP => 2,5-Diamino-6-(5-phospho-D-ribosylamino)pyrimidin-4(3H)-one. GTP + 4 H2O <=> Formate + 2,5-Diamino-6-(5-phospho-D-ribosylamino)pyrimidin-4(3H)-one + 2 Orthophosphate (R00425, EC 3.5.4.25). Catalysed by 3,4-dihydroxy 2-butanone 4-phosphate synthase / GTP cyclohydrolase II: RPE_4357.
* 7,8-Dihydroneopterin 3'-triphosphate => 6-Pyruvoyltetrahydropterin. 7,8-Dihydroneopterin 3'-triphosphate <=> 6-Pyruvoyltetrahydropterin + Triphosphate (R04286, EC 4.2.3.12). Catalysed by 6-pyruvoyltetrahydropterin/6-carboxytetrahydropterin synthase: RPE_3943.
* 7,8-Dihydroneopterin => 7,8-Dihydroxanthopterin. 7,8-Dihydroneopterin + Oxygen <=> 7,8-Dihydroxanthopterin + Formate + Glycolaldehyde (R11037, EC 1.13.11.81). Catalysed by 7,8-dihydroneopterin aldolase/epimerase/oxygenase: RPE_1856.
* 7,8-Dihydroneopterin <=> 7,8-Dihydromonapterin (R11073, EC 5.1.99.8). Catalysed by 7,8-dihydroneopterin aldolase/epimerase/oxygenase: RPE_1856.
* Dihydrofolate <=> Folate. Dihydrofolate + NAD+ <=> Folate + NADH + H+ (R02235, EC 1.5.1.3). Catalysed by dihydrofolate reductase: RPE_2177.
* Folate => Tetrahydrofolate. Tetrahydrofolate + 2 NAD+ <=> Folate + 2 NADH + 2 H+ (R00937, EC 1.5.1.3). Catalysed by dihydrofolate reductase: RPE_2177.
* Tetrahydrofolate <=> THF-L-glutamate. ATP + Tetrahydrofolate + L-Glutamate <=> ADP + Orthophosphate + THF-L-glutamate (R00942, EC 6.3.2.17). Catalysed by dihydrofolate synthase / folylpolyglutamate synthase: RPE_0113, RPE_0457.
* Folate => Tetrahydrofolate. Tetrahydrofolate + 2 NADP+ <=> Folate + 2 NADPH + 2 H+ (R00940, EC 1.5.1.3). Catalysed by dihydrofolate reductase: RPE_2177.
* Dihydrofolate <=> Folate. Dihydrofolate + NADP+ <=> Folate + NADPH + H+ (R02236, EC 1.5.1.3). Catalysed by dihydrofolate reductase: RPE_2177.
* 4a-Hydroxytetrahydrobiopterin => Dihydrobiopterin. 4a-Hydroxytetrahydrobiopterin <=> Dihydrobiopterin + H2O (R04734, EC 4.2.1.96). Catalysed by 4a-hydroxytetrahydrobiopterin dehydratase: RPE_2708.
* 7,8-Dihydrobiopterin => Tetrahydrobiopterin. Tetrahydrobiopterin + NADP+ <=> 7,8-Dihydrobiopterin + NADPH + H+ (R11765, EC 1.5.1.3). Catalysed by dihydrofolate reductase: RPE_2177.
* Molybdoenzyme molybdenum cofactor => Guanylyl molybdenum cofactor. Molybdoenzyme molybdenum cofactor + GTP <=> Guanylyl molybdenum cofactor + Diphosphate (R11581, EC 2.7.7.77). Catalysed by molybdenum cofactor guanylyltransferase: RPE_3728.
* THF-polyglutamate <=> THF-polyglutamate. ATP + THF-polyglutamate(n) + L-Glutamate <=> ADP + Orthophosphate + THF-polyglutamate(n+1) (R04241, EC 6.3.2.17). Catalysed by dihydrofolate synthase / folylpolyglutamate synthase: RPE_0113, RPE_0457.

Other genes on the map
* RPE_1661: molybdenum cofactor cytidylyltransferase / molybdopterin molybdochelatase

The pathway described above: Folate biosynthesis - Rhodopseudomonas palustris BisA53
KEGG pathway rpe00790
Class: Metabolism > Metabolism of cofactors and vitamins

Modules complete in this genome
* Tetrahydrofolate biosynthesis, GTP => THF (M00126)
* Molybdenum cofactor biosynthesis, GTP => molybdenum cofactor (M00880)
* PreQ1 biosynthesis, GTP => 7-Aminomethyl-7-deazaguanine (M00988)
